KBase model GCF_001187785.1: Porphyrin and chlorophyll metabolism
Organism: Wenzhouxiangella marina
23 reactions and 10 genes.
The model file names no subsystems; reactions are grouped by the subsystem or pathway that their identifiers have in BiGG, VMH, KEGG or MetaCyc, so a group may be only a fragment of its pathway.

reaction | equation | compartment | EC | gene rule | PMID
Uroporphyrinogen I carboxy-lyase | 4 H+ + UroporphyrinogenI <=> 4 CO2 + CoproporphyrinogenI | cytosol | 4.1.1.37 | WM2015_RS01460 | -
5-aminolevulinate hydro-lyase (adding 5-aminolevulinate and cyclizing; porphobilinogen-forming) | 2 5-Aminolevulinate => 2 H2O + H+ + Porphobilinogen | cytosol | 4.2.1.24 | WM2015_RS01735 | -
porphobilinogen:(4-[2-carboxyethyl]-3-[carboxymethyl]pyrrol-2-yl)methyltransferase (hydrolysing) | H2O + 4 Porphobilinogen => 4 NH3 + Hydroxymethylbilane | cytosol | 2.5.1.61, 4.3.1.8 | WM2015_RS09785 | -
Hydroxymethylbilane hydro-lyase(cyclizing) | Hydroxymethylbilane => H2O + UroporphyrinogenIII | cytosol | 4.2.1.75 | - | -
Uroporphyrinogen-III carboxy-lyase | 4 H+ + UroporphyrinogenIII <=> 4 CO2 + CoproporphyrinogenIII | cytosol | 4.1.1.37 | WM2015_RS01460 | -
coproporphyrinogen-III:S-adenosyl-L-methionine oxidoreductase(decarboxylating) | 2 S-Adenosyl-L-methionine + CoproporphyrinogenIII <=> 2 CO2 + 2 L-Methionine + ProtoporphyrinogenIX + 2 5'-Deoxyadenosine | cytosol | 1.3.98.3, 1.3.99.22 | WM2015_RS13950 | -
Coproporphyrinogen:oxygen oxidoreductase(decarboxylating) | O2 + 2 H+ + CoproporphyrinogenIII <=> 2 H2O + 2 CO2 + ProtoporphyrinogenIX | cytosol | 1.3.3.3 | WM2015_RS01560 | -
Protoporphyrinogen-IX:oxygen oxidoreductase | 3 O2 + 2 ProtoporphyrinogenIX => 6 H2O + 2 Protoporphyrin | cytosol | 1.3.3.4 | - | -
protoheme ferro-lyase (protoporphyrin-forming) | Protoporphyrin + Fe2+ <=> Heme + 2 H+ | cytosol | 4.99.1.1 | WM2015_RS01505 | -
protoheme IX farnesyltransferase | H2O + Heme + Farnesyldiphosphate <=> PPi + H+ + hemeO | cytosol | 2.5.1.- | WM2015_RS07710 | -
S-Adenosyl-L-methionine:uroporphyrin-III C-methyltransferase | 2 S-Adenosyl-L-methionine + UroporphyrinogenIII => 2 S-Adenosyl-homocysteine + H+ + Precorrin 2 | cytosol | 2.1.1.107 | - | -
S-Adenosyl-L-methionine:uroporphyrin-III C-methyltransferase | NAD + Precorrin 2 => NADH + 2 H+ + Sirohydrochlorin | cytosol | 1.3.1.76 | - | -
S-Adenosyl-L-methionine:uroporphyrin-III C-methyltransferase | Sirohydrochlorin + Fe2+ => 2 H+ + Siroheme | cytosol | 4.99.1.4 | - | -
(S)-4-Amino-5-oxopentanoate 4,5-aminomutase | 5-Aminolevulinate <=> L-Glutamate1-semialdehyde | cytosol | 5.4.3.8 | WM2015_RS15375 | -
L-glutamate-semialdehyde: NADP+ oxidoreductase(L-glutamyl-tRNA(Glu)-forming) | NADPH + H+ + L-Glutamyl-tRNA-Glu <=> NADP + L-Glutamate1-semialdehyde + tRNA-Glu | cytosol | 1.2.1.70 | WM2015_RS07075 | -
L-Glutamate:tRNA(Glu) ligase (AMP-forming) | ATP + L-Glutamate + tRNA-Glu => PPi + AMP + H+ + L-Glutamyl-tRNA-Glu | cytosol | 6.1.1.17, 6.1.1.24 | WM2015_RS09490 | -
Fe(II):oxygen oxidoreductase | 2 H2O + 4 fe3 => O2 + 4 H+ + 4 Fe2+ | cytosol | 1.16.3.1 | - | -
ATP:cobinamide Cobeta-adenosyltransferase | ATP + H+ + Cobinamide => Triphosphate + Adenosyl cobinamide | cytosol | 2.5.1.17 | - | -
rxn04413 | GTP + Adenosyl cobinamide => GDP + H+ + Adenosyl cobinamide phosphate | cytosol | 2.7.1.156 | - | -
Adenosyl cobinamide phosphate guanyltransferase | GTP + Adenosyl cobinamide phosphate => PPi + H+ + Adenosylcobinamide-GDP | cytosol | 2.7.7.62 | - | -
Adenosylcobalamin 5'-phosphate synthase | alpha-Ribazole + Adenosylcobinamide-GDP => H+ + GMP + Calomide | cytosol | 2.7.8.26 | - | -
Nicotinate-nucleotide:dimethylbenzimidazole phospho-D-ribosyltransferase | Nicotinate ribonucleotide + Dimethylbenzimidazole => H+ + Niacin + alpha-Ribazole 5'-phosphate | cytosol | 2.4.2.21 | - | -
alpha-ribazole 5-phosphate phosphatase | H2O + alpha-Ribazole 5'-phosphate => Phosphate + alpha-Ribazole | cytosol | 3.1.3.73 | - | -

Genes: WM2015_RS01460, WM2015_RS09785, WM2015_RS09490, WM2015_RS01735, WM2015_RS15375, WM2015_RS13950, WM2015_RS07710, WM2015_RS01560, WM2015_RS07075, WM2015_RS01505